Nitrogen metabolism in Escherichia coli BCE001 MS16
Subsystem of AGORA2 Escherichia coli BCE001 MS16, a genome-scale metabolic model of Escherichia coli BCE001 MS16, version 2.01. It holds 7 reactions and 6 genes.

- Cyanate + Water => Carbamate in the cytosol. carbamate hydro-lyase (EC 4.2.1.104), encoded by WP_000616241.1 or ECBCE001MS16_RS00990.
- Carbamate + 2 proton <=> Carbon dioxide + Ammonium in the cytosol. carbamate hydro-lyase (EC 4.2.1.104), encoded by ECBCE001MS16_RS00990 or WP_000616241.1.
- Cyanate + proton + Bicarbonate <=> Carbamate + Carbon dioxide in the cytosol. Cyanate C-N-lyase, encoded by ECBCE001MS16_RS00990 or WP_000616241.1.
- Water + Nicotinamide adenine dinucleotide + Ammonium <=> 2 proton + Hydroxylamine + Nicotinamide adenine dinucleotide - reduced in the cytosol. NADH:hydroxylamine oxidoreductase, encoded by ECBCE001MS16_RS04370 or WP_000458817.1.
- Nicotinamide adenine dinucleotide - reduced + 2 Nitric oxide + 2 O2 => proton + Nicotinamide adenine dinucleotide + 2 Nitrate in the cytosol. nitric oxide dioxygenase (EC 1.14.12.17), encoded by 1116037.3.2644_88.peg.
- Nicotinamide adenine dinucleotide phosphate - reduced + 2 Nitric oxide + 2 O2 => proton + Nicotinamide adenine dinucleotide phosphate + 2 Nitrate in the cytosol. nitric oxide dioxygenase (EC 1.14.12.17), encoded by 1116037.3.2644_88.peg.
- Water + 2 proton + (-)-Ureidoglycolate => Carbon dioxide + glyoxylate + 2 Ammonium in the cytosol. Ureidoglycolate hydrolase (EC 3.5.3.19), encoded by ECBCE001MS16_RS01825.

Genes: WP_000616241.1, ECBCE001MS16_RS00990, ECBCE001MS16_RS04370, WP_000458817.1, 1116037.3.2644_88.peg, ECBCE001MS16_RS01825